ISOBILE-BIOSYN in an organism or community that the file does not name
Subsystem of filtered-Reactions.tbl (DriesClose/Validation-PaRMMoSaHN), a genome-scale metabolic model of an organism or community that the file does not name. It holds 4 reactions and 3 genes.

1. 3alpha-Hydroxy-5beta-cholanate:NAD+ oxidoreductase, EC 1.1.1.52
   NAD + Lithocholate <=> H+ + NADH + 3-Oxo-5beta-cholanate  (cytosol)
   Genes: OCPOBL_03325 or OCPOBL_21570 or OCPOBL_27160

2. lithocholate dehydrogenase, EC 1.1.1.392
   NADP + Lithocholate <=> H+ + NADPH + 3-Oxo-5beta-cholanate  (cytosol)
   Genes: OCPOBL_03325 or OCPOBL_21570 or OCPOBL_27160

3. 3alpha-hydroxycholanate dehydrogenase (NADP+) utilizing DCA, EC 1.1.1.392
   NADP + Deoxycholate <=> H+ + NADPH + (5beta,12alpha)-12-hydroxy-3-oxocholan-24-oate  (cytosol)
   Genes: OCPOBL_03325 or OCPOBL_21570 or OCPOBL_27160

4. 3alpha-hydroxycholanate dehydrogenase (NAD+) utilizing DCA
   NAD + Deoxycholate <=> H+ + NADH + (5beta,12alpha)-12-hydroxy-3-oxocholan-24-oate  (cytosol)
   Genes: OCPOBL_03325 or OCPOBL_21570 or OCPOBL_27160